Lactobacillus reuteri MM2-3 (Tjmoutinho/Lactobacillus), a genome-scale metabolic model of Limosilactobacillus reuteri MM2-3: subsystems with one or two reactions
The model file names no subsystems; reactions are grouped by the subsystem or pathway that their identifiers have in BiGG, VMH, KEGG or MetaCyc, so a group may be only a fragment of its pathway.

- H2O + LacCer ⇌ Galactose + Glucocerebroside in the cytosol. beta-D-Galactosyl-1,4-beta-D-glucosylceramide galactohydrolase (EC 3.2.1.23), encoded by 585517_._3_._peg_._1508.
- H2O + LacCer ⇌ beta D-Galactose + Glucocerebroside in the cytosol. beta-D-Galactosyl-1,4-beta-D-glucosylceramide galactohydrolase (EC 3.2.1.23), encoded by 585517_._3_._peg_._1508.
Subsystem: Sphingolipid metabolism

- H2O + Isochorismate → Pyruvate + 2,3-Dihydroxy-2,3-dihydrobenzoate in the cytosol. Isochorismate pyruvate-hydrolase (EC 3.3.2.1), encoded by 585517_._3_._peg_._629.
Subsystem: Biosynthesis of siderophore group nonribosomal peptides

- S-Ribosylhomocysteine → Homocysteine + 4-5-dihydroxy-2-3-pentanedione in the cytosol. S-ribosylhomocysteine lyase (EC 4.4.1.21), encoded by 585517_._3_._peg_._48.
Subsystem: S-adenosyl-L-methionine cycle I

- ATP + D-fructose-6-phosphate ⇌ ADP + H+ + D-fructose-1,6-bisphosphate in the cytosol. ATP:D-fructose-6-phosphate 1-phosphotransferase (EC 2.7.1.11), encoded by 585517_._3_._peg_._1684 or 585517_._3_._peg_._694.
- D-fructose-1,6-bisphosphate ⇌ Glycerone-phosphate + Glyceraldehyde3-phosphate in the cytosol. D-fructose-1,6-bisphosphate D-glyceraldehyde-3-phosphate-lyase (glycerone-phosphate-forming) (EC 4.1.2.13), encoded by 585517_._3_._peg_._1623.
Subsystem: Methane metabolism

- H2O + 2-Hydroxy-6-oxo-octa-2,4-dienoate ⇌ H+ + Propionate + Oxopent-4-enoate in the cytosol. 2-Hydroxy-6-oxo-octa-2,4-dienoate acylhydrolase (EC 3.7.1.-), encoded by 585517_._3_._peg_._173.
Subsystem: Ethylbenzene degradation

- H2O + PPi → 2 Phosphate + H+ in the cytosol. diphosphate phosphohydrolase (EC 3.6.1.1), encoded by 585517_._3_._peg_._1425.
Subsystem: (aminomethyl)phosphonate degradation

- H2O + NAD + D-Erythrose4-phosphate → NADH + 2 H+ + 4-Phosphoerythronate in the cytosol. D-erythrose 4-phosphate:NAD+ oxidoreductase (EC 1.2.1.72), encoded by 585517_._3_._peg_._1181.
- L-Glutamine + Glyceraldehyde3-phosphate + D-Ribulose5-phosphate → 3 H2O + Phosphate + Pyridoxal phosphate + L-Glutamate + H+ in the cytosol. Pyridoxal 5-phosphate synthase, no gene assigned.
Subsystem: Vitamin B6 metabolism

- Indoleglycerol phosphate ⇌ Glyceraldehyde3-phosphate + indol in the cytosol. (1S,2R)-1-C-(indol-3-yl)glycerol 3-phosphate D-glyceraldehyde-3-phosphate-lyase (EC 4.1.2.8, 4.2.1.20), encoded by 585517_._3_._peg_._159.
- L-Serine + indol → H2O + L-Tryptophan in the cytosol. L-serine hydro-lyase (adding indole; L-tryptophan-forming) (EC 4.2.1.122, 4.2.1.20), encoded by 585517_._3_._peg_._159.
Subsystem: Phenylalanine, tyrosine and tryptophan biosynthesis

- CTP + Ciliatine ⇌ PPi + H+ + CMPciliatine in the cytosol. CTP:ethanolamine-phosphate cytidylyltransferase (EC 2.7.7.14), encoded by 585517_._3_._peg_._1735.
Subsystem: Phosphonate and phosphinate metabolism

- D-Mucic acid → H2O + 5-Dehydro-4-deoxy-D-glucarate in the cytosol. galactarate hydro-lyase (5-dehydro-4-deoxy-D-glucarate-forming) (EC 4.2.1.42), encoded by 585517_._3_._peg_._1480.
- Phosphate + H+ + GDP-L-galactose ⇌ GDP + L-Galactose 1-phosphate in the cytosol. rxn07493 (EC 2.7.7.-, 2.7.7.69), encoded by 585517_._3_._peg_._1406.
Subsystem: Ascorbate and aldarate metabolism

- ATP + Acetate ⇌ ADP + Acetylphosphate in the cytosol. ATP:acetate phosphotransferase (EC 2.7.2.1, 2.7.2.15), encoded by 585517_._3_._peg_._190 or 585517_._3_._peg_._937.
- Phosphate + Acetyl-CoA ⇌ CoA + Acetylphosphate in the cytosol. acetyl-CoA:phosphate acetyltransferase (EC 2.3.1.8), encoded by 585517_._3_._peg_._1169.
Subsystem: Taurine and hypotaurine metabolism

- H2O + NAD + beta-Alanopine ⇌ NADH + Pyruvate + H+ + beta-Alanine in the cytosol. N-(D-1-carboxyethyl)-beta-alanine:NAD+ oxidoreductase (beta-alanine-forming) (EC 1.5.1.26), encoded by 585517_._3_._peg_._1409.
Subsystem: pyruvate fermentation to opines

- H2O + 2 H+ + Citrulline ⇌ CO2 + NH3 + Ornithine in the cytosol. L-Citrulline N5-carbamoyldihydrolase (EC 3.5.1.20), encoded by 585517_._3_._peg_._1370.
Subsystem: L-proline biosynthesis II (from arginine)

- S-Adenosyl-L-methionine + Cycloartenol ⇌ S-Adenosyl-homocysteine + H+ + 24-Methylenecycloartanol in the cytosol. rxn07312 (EC 2.1.1.41), encoded by 585517_._3_._peg_._1408.
- S-Adenosyl-L-methionine + Zymosterol ⇌ S-Adenosyl-homocysteine + H+ + Fecosterol in the cytosol. S-Adenosyl-L-methionine:zymosterol C-methyltransferase (EC 2.1.1.41), encoded by 585517_._3_._peg_._1408.
Subsystem: Steroid biosynthesis

- 2 Sucrose ⇌ D-Glucose + 1F-beta-D-Fructosylsucrose in the cytosol. sucrose:sucrose 1'-beta-D-fructosyltransferase (EC 2.4.1.99), encoded by 585517_._3_._peg_._1064 or 585517_._3_._peg_._1541.
Subsystem: fructan biosynthesis

- Glycerol [cytosol] ⇌ Glycerol [extracellular]. glycerol transport in/out via diffusion reversible, encoded by 585517_._3_._peg_._209.
Subsystem: glycerol degradation I

- ATP + Dephospho-CoA ⇌ Adenine + 2'-(5''-triphosphoribosyl)-3'-dephospho-CoA in the cytosol. ATP:3'-dephospho-CoA 5-triphosphoribosyltransferase (EC 2.4.2.52, 2.7.8.25), encoded by 585517_._3_._peg_._1112.
Subsystem: citrate lyase activation

- L-Arginine + Glyceraldehyde3-phosphate ⇌ Phosphate + H+ + L-N2-(2-Carboxyethyl)arginine in the cytosol. rxn03762 (EC 2.5.1.66), encoded by 585517_._3_._peg_._1099 or 585517_._3_._peg_._1617.
Subsystem: Clavulanic acid biosynthesis

- Sedoheptulose 1,7-bisphosphate ⇌ Glycerone-phosphate + D-Erythrose4-phosphate in the cytosol. Sedoheptulose 1,7-bisphosphate D-glyceraldehyde-3-phosphate-lyase (EC 4.1.2.-, 4.1.2.13), encoded by 585517_._3_._peg_._1623.
- Phosphate + D-fructose-6-phosphate → H2O + Acetylphosphate + D-Erythrose4-phosphate in the cytosol. D-fructose-6-phosphate D-erythrose-4-phosphate-lyase (adding phosphate; acetyl-phosphate-forming) (EC 4.1.2.22), encoded by 585517_._3_._peg_._144.
Subsystem: Carbon fixation in photosynthetic organisms

- H2O + Benzamide → NH3 + Benzoate in the cytosol. Acylamide aminohydrolase (EC 3.5.1.4), encoded by 585517_._3_._peg_._1001.
- H2O + Dihydrophloroglucinol ⇌ H+ + 3-Hydroxy-5-oxohexanoate in the cytosol. rxn07622 (EC 3.7.1.-), encoded by 585517_._3_._peg_._173.
Subsystem: Aminobenzoate degradation

- NADP + 3-Hydroxybutanoyl-CoA ⇌ NADPH + 2 H+ + Acetoacetyl-CoA in the cytosol. (S)-3-Hydroxybutanoyl-CoA:NADP+ oxidoreductase (EC 1.1.1.157, 1.1.1.36), encoded by 585517_._3_._peg_._506.
Subsystem: acetyl-CoA fermentation to butanoate II

- H2O + Acetyl-CoA + Acetoacetyl-CoA → CoA + H+ + HMG-CoA in the cytosol. acetyl-CoA:acetoacetyl-CoA C-acetyltransferase (thioester-hydrolysing, carboxymethyl-forming) (EC 2.3.3.10, 4.1.3.5), encoded by 585517_._3_._peg_._1316.
Subsystem: Synthesis and degradation of ketone bodies

- D-Glucose [extracellular] + H+ [extracellular] ⇌ D-Glucose [cytosol] + H+ [cytosol]. D-glucose transport in via proton symport, encoded by 585517_._3_._peg_._1161.
Subsystem: 1,3-propanediol biosynthesis (engineered)

- CMP + 2 H+ + Plasmenylethanolamine ⇌ CDPethanolamine + 1-Alkenyl-2-acylglycerol in the cytosol. rxn07261 (EC 2.7.8.1), encoded by 585517_._3_._peg_._1232.
- CDPethanolamine + 1-Alkyl-2-acylglycerol ⇌ CMP + 2 H+ + 1-Alkyl-2-acylglycerophosphoethanolamine in the cytosol. CDPethanolamine:1-alkyl-2-acylglycerol ethanolaminephosphotransferase (EC 2.7.8.1), encoded by 585517_._3_._peg_._1232.
Subsystem: Ether lipid metabolism

- ATP + Lipoate ⇌ PPi + Lipoyl-AMP in the cytosol. ATP:lipoate adenylyltransferase (EC 2.7.7.63), encoded by 585517_._3_._peg_._135.
Subsystem: Lipoic acid metabolism

- S-Adenosyl-L-methionine + Tyramine ⇌ S-Adenosyl-homocysteine + H+ + N-Methyltyramine in the cytosol. S-Adenosyl-L-methionine:tyramine N-methyltransferase (EC 2.1.1.27), encoded by 585517_._3_._peg_._176.
- NAD + 3,4-Dihydroxyphenylethyleneglycol ⇌ NADH + H+ + 3,4-Dihydroxymandelaldehyde in the cytosol. 3,4-Dihydroxyphenylethyleneglycol:NAD+ oxidoreductase (EC 1.1.1.1), encoded by 585517_._3_._peg_._1026 or 585517_._3_._peg_._51 or 585517_._3_._peg_._692 or 585517_._3_._peg_._730.
Subsystem: Tyrosine metabolism

- UDP-galactose + Undecaprenylphosphate ⇌ UMP + alpha-D-Galactosyl-diphosphoundecaprenol in the cytosol. UDP galactose:undecaprenyl-phosphate galactose phosphotransferase (EC 2.7.8.6), encoded by 585517_._3_._peg_._574.
Subsystem: succinoglycan biosynthesis

- H2O + 6-Oxo-2-hydroxy-7-(4'-chlorophenyl)-3,8,8-trichloroocta-2E,4E,7E- trienoate ⇌ H+ + 2-(4'-Chlorophenyl)-3,3-dichloropropenoate + 2-Hydroxy-3-chloropenta-2,4-dienoate in the cytosol. rxn06905 (EC 3.7.1.-), encoded by 585517_._3_._peg_._173.
Subsystem: DDT degradation

- NAD + trans-3-Chloro-2-propene-1-ol ⇌ NADH + H+ + 3-Chloroallyl aldehyde in the cytosol. trans-3-Chloro-2-propene-1-ol:NAD+ oxidoreductase (EC 1.1.1.1), encoded by 585517_._3_._peg_._1026 or 585517_._3_._peg_._51 or 585517_._3_._peg_._692 or 585517_._3_._peg_._730.
- NAD + cis-3-Chloro-2-propene-1-ol ⇌ NADH + H+ + cis-3-Chloroallyl aldehyde in the cytosol. cis-3-Chloro-2-propene-1-ol:NAD+ oxidoreductase (EC 1.1.1.1), encoded by 585517_._3_._peg_._1026 or 585517_._3_._peg_._51 or 585517_._3_._peg_._692 or 585517_._3_._peg_._730.
Subsystem: Chloroalkane and chloroalkene degradation

- S-Adenosyl-L-methionine + Apigenin ⇌ S-Adenosyl-homocysteine + H+ + Acacetin in the cytosol. S-Adenosyl-L-methionine:5,7,4'-trihydroxyflavone 4'-O-methyltransferase (EC 2.1.1.75), encoded by 585517_._3_._peg_._533.
Subsystem: Flavone and flavonol biosynthesis

- Isopentenyldiphosphate + Farnesyldiphosphate → PPi + H+ + trans,trans,cis-Geranylgeranyl diphosphate in the cytosol. Farnesyl diphosphate:Isopentenyl diphosphate farnesyl cistransferase (EC 2.5.1.-), encoded by 585517_._3_._peg_._1328.
Subsystem: rubber biosynthesis

- beta-Alanyl-CoA ⇌ NH3 + Acrylyl-CoA in the cytosol. beta-alanyl-CoA ammonia-lyase (acryloyl-CoA-forming) (EC 4.3.1.6), encoded by 585517_._3_._peg_._1372.
Subsystem: beta-Alanine metabolism

- H2O + NADP + Nitrite ⇌ NADPH + H+ + Nitrate in the cytosol. nitrite:NADP+ oxidoreductase (EC 1.7.1.2, 1.7.1.3), encoded by 585517_._3_._peg_._474.
Subsystem: Nitrogen metabolism

- DMAPP + Leachianone G ⇌ PPi + H+ + Sophoraflavanone G in the cytosol. dimethylallyl-diphosphate:leachianone-G 2''-dimethylallyltransferase (EC 2.5.1.71), encoded by 585517_._3_._peg_._1767.
Subsystem: sophoraflavanone G biosynthesis

- NAD + 6-Phospho-D-gluconate ⇌ NADH + CO2 + D-Ribulose5-phosphate in the cytosol. rxn11040 (EC 1.1.1.343, 1.1.1.44), encoded by 585517_._3_._peg_._222.
Subsystem: heterolactic fermentation

- ADP [cytosol] + Phosphate [cytosol] + 4 H+ [extracellular] ⇌ H2O [cytosol] + ATP [cytosol] + 3 H+ [cytosol]. F(1)-ATPase (EC 3.6.3.14, 7.1.2.2), encoded by 585517_._3_._peg_._1101 and 585517_._3_._peg_._1102 and 585517_._3_._peg_._1103 and 585517_._3_._peg_._1104.
Subsystem: ATP biosynthesis

- S-Adenosyl-L-methionine + UroporphyrinogenIII ⇌ S-Adenosyl-homocysteine + H+ + Precorrin 1 in the cytosol. S-adenosyl-L-methionine:uroporphyrinogen-III C-methyltransferase (EC 2.1.1.107), encoded by 585517_._3_._peg_._170.
- S-Adenosyl-L-methionine + Precorrin 1 ⇌ S-Adenosyl-homocysteine + Precorrin 2 in the cytosol. S-adenosyl-L-methionine:precorrin-1 C-methyltransferase (EC 2.1.1.107), encoded by 585517_._3_._peg_._170.
Subsystem: adenosylcobalamin biosynthesis II (aerobic)

- L-Alanine ⇌ D-Alanine in the cytosol. alanine racemase (EC 5.1.1.1), encoded by 585517_._3_._peg_._1637 or 585517_._3_._peg_._1066.
- ATP + 2 D-Alanine → ADP + Phosphate + H+ + Ala-Ala in the cytosol. D-AlanineD-Alanine ligase (ADP-forming) (EC 6.3.2.4), no gene assigned.
Subsystem: D-Alanine metabolism

- H2O + 2-Hydroxy-6-oxo-(2'-aminophenyl)-hexa-2,4-dienoate ⇌ H+ + Anthranilate + Oxopent-4-enoate in the cytosol. 2-Hydroxy-6-oxo-(2'-aminophenyl)-hexa-2,4-dienoate benzoylhydrolase (EC 3.7.1.-, 3.7.1.13), encoded by 585517_._3_._peg_._173.
Subsystem: Dioxin degradation

- L-Malate ⇌ H2O + Fumarate in the cytosol. (S)-malate hydro-lyase (fumarate-forming) (EC 4.2.1.2), encoded by 585517_._3_._peg_._726.
Subsystem: Citrate cycle (TCA cycle)

- CTP + KDO → PPi + H+ + CMP-KDO in the cytosol. CTP:3-deoxy-D-manno-octulosonate cytidylyltransferase (EC 2.7.7.38), encoded by 585517_._3_._peg_._1329.
Subsystem: Lipopolysaccharide biosynthesis

- D-Lactate + Ubiquinone-8 → Pyruvate + Ubiquinol-8 in the cytosol. D-lactate dehydrogenase (EC 1.1.-.-, 1.1.2.4, 1.1.5.-), encoded by 585517_._3_._peg_._1323 or 585517_._3_._peg_._150 or 585517_._3_._peg_._449 or 585517_._3_._peg_._89.
Subsystem: superpathway of methylglyoxal degradation

- NADH + H+ + Ubiquinone-8 → NAD + Ubiquinol-8 in the cytosol. dihydronicotinamide adenine dinucleotide-coenzyme Q reductase (EC 1.6.5.2, 1.6.5.3, 1.6.5.9), encoded by 585517_._3_._peg_._988.
Subsystem: aerobic respiration I (cytochrome c)

- H2O + 2'-Hydroxybiphenyl-2-sulfinate ⇌ Sulfite + 2-Biphenylol in the cytosol. 2'-hydroxybiphenyl-2-sulfinate sulfohydrolase (EC 3.13.1.3), encoded by 585517_._3_._peg_._489.
Subsystem: dibenzothiophene desulfurization

- H2O + 3-Ketolactose ⇌ beta-D-Glucose + 3-Keto-beta-D-galactose in the cytosol. 3-Ketolactose galactohydrolase (EC 3.2.1.23), encoded by 585517_._3_._peg_._1508.
Subsystem: lactose degradation II

- NAD + (Hydroxymethylphenyl)succinyl-CoA ⇌ NADH + H+ + Benzoylsuccinyl-CoA in the cytosol. (3S)-3-Hydroxyacyl-CoA:NAD+ oxidoreductase (EC 1.1.1.35), encoded by 585517_._3_._peg_._506.
Subsystem: Toluene degradation

- Violaxanthin ⇌ Neoxanthin in the cytosol. violaxanthin-neoxanthin isomerase (epoxide-opening) (EC 5.3.99.9), encoded by 585517_._3_._peg_._1057 or 585517_._3_._peg_._550.
- 9'-cis-Neoxanthin ⇌ 9-cis-Violaxanthin in the cytosol. violaxanthin-neoxanthin isomerase (epoxide-opening) (EC 5.3.99.9), encoded by 585517_._3_._peg_._1057 or 585517_._3_._peg_._550.
Subsystem: Carotenoid biosynthesis

- (Z)-Phenylacetaldehyde oxime ⇌ H2O + Benzyl cyanide in the cytosol. (Z)-phenylacetaldehyde-oxime hydro-lyase (EC 4.99.1.7), encoded by 585517_._3_._peg_._1637.
Subsystem: Cyanoamino acid metabolism

- NADH + H+ + Chloral hydrate ⇌ H2O + NAD + Trichloroethanol in the cytosol. Trichloroethanol:NAD+ oxidoreductase (EC 1.1.1.1), encoded by 585517_._3_._peg_._1026 or 585517_._3_._peg_._51 or 585517_._3_._peg_._692 or 585517_._3_._peg_._730.
Subsystem: Metabolism of xenobiotics by cytochrome P450

- CMP-N-acetylneuraminate + GM3 ⇌ CMP + H+ + GD3 in the cytosol. CMP-N-acetylneuraminate:alpha-N-acetylneuraminyl-2,3-beta-D-galactoside alpha-2,8-N-acetylneuraminyltransferase (EC 2.4.99.8), encoded by 585517_._3_._peg_._1791.
- H2O + GM1 ⇌ Galactose + GM2 in the cytosol. D-Galactosyl-N-acetyl-D-galactosaminyl-(N-acetylneuraminyl)-D- galactosyl-D-glucosylceramide galactohydrolase (EC 3.2.1.23), encoded by 585517_._3_._peg_._1508.
Subsystem: Glycosphingolipid biosynthesis - ganglio series

- Homocysteine + S-Methyl-L-methionine ⇌ 2 L-Methionine + H+ in the cytosol. S-methylmethionine homocysteine transmethylase (EC 2.1.1.10), encoded by 585517_._3_._peg_._1470.
Subsystem: L-methionine salvage from L-homocysteine

- ATP + DMAPP ⇌ PPi + H+ + Isopentenyl-ATP in the cytosol. 2-Isopentenyl-diphosphate:ATP delta2-isopentenyltransferase (EC 2.5.1.-, 2.5.1.112), encoded by 585517_._3_._peg_._1697.
- ADP + DMAPP ⇌ PPi + H+ + Isopentenyl-ADP in the cytosol. 2-Isopentenyl-diphosphate:ADP delta2-isopentenyltransferase (EC 2.5.1.-, 2.5.1.112), encoded by 585517_._3_._peg_._1697.
Subsystem: Zeatin biosynthesis

- NADPH + H+ + N2-Acetyl-L-aminoadipyl-delta-phosphate → NADP + Phosphate + N2-Acetyl-L-aminoadipate semialdehyde in the cytosol. rxn04658 (EC 1.2.1.-), encoded by 585517_._3_._peg_._1262.
Subsystem: L-lysine biosynthesis V

- PRPP + 5-FU ⇌ PPi + 5-Fluorouridine monophosphate in the cytosol. 5-fluorouridine monophosphate:diphosphate phospho-alpha-D-ribosyl-transferase (EC 2.4.2.10), encoded by 585517_._3_._peg_._545.
- H2O + H+ + 5'-Deoxy-5-fluorocytidine ⇌ NH3 + Doxifluridine in the cytosol. 5'-deoxy-5-fluorocytidine aminohydrolase (EC 3.5.4.5), encoded by 585517_._3_._peg_._1788.
Subsystem: Drug metabolism - other enzymes

- H2O + Acrylamide → NH3 + Acrylate in the cytosol. AMID5 (EC 3.5.1.4), encoded by 585517_._3_._peg_._1001.
Subsystem: Styrene degradation

- CO2 + 2-Oxobutyrate ⇌ H+ + Methyloxaloacetate in the cytosol. methyloxaloacetate carboxy-lyase (2-oxobutanoate-forming) (EC 4.1.1.3), encoded by 585517_._3_._peg_._828.
Subsystem: C5-Branched dibasic acid metabolism

- ATP + Sedoheptulose7-phosphate ⇌ ADP + H+ + Sedoheptulose 1,7-bisphosphate in the cytosol. ATP:Sedoheptulose 7-phosphate 1-phosphotransferase (EC 2.7.1.11), encoded by 585517_._3_._peg_._1684 or 585517_._3_._peg_._694.
Subsystem: sedoheptulose bisphosphate bypass

- NADP + D-glucose-6-phosphate ⇌ NADPH + H+ + 6-phospho-D-glucono-1-5-lactone in the cytosol. D-glucose-6-phosphate:NADP+ 1-oxidoreductase (EC 1.1.1.363, 1.1.1.49), encoded by 585517_._3_._peg_._221.
Subsystem: pentose phosphate pathway (oxidative branch) I

- 3 S-Adenosyl-L-methionine ⇌ 4 H+ + 3 5-Methylthioadenosine + Nicotianamine in the cytosol. S-adenosyl-L-methionine:S-adenosyl-L-methionine 3-amino-3-carboxypropyltransferase (EC 2.5.1.43), encoded by 585517_._3_._peg_._247.
Subsystem: 2'-deoxymugineic acid phytosiderophore biosynthesis

- D-Arabinonate ⇌ H2O + 2-Dehydro-3-deoxy-D-xylonate in the cytosol. D-Arabinonate hydro-lyase (EC 4.2.1.5), encoded by 585517_._3_._peg_._22.
Subsystem: superpathway of pentose and pentitol degradation

- NAD + CoA + 3MOP → NADH + CO2 + 2-Methylbutyryl-CoA in the cytosol. (S)-3-methyl-2-oxopentanoate:NAD+ 2-oxidoreductase (CoA-methylbutanoylating) (EC 1.2.1.-, 1.2.1.25), no gene assigned.
Subsystem: L-isoleucine degradation I

- UDP-N-acetylglucosamine + Undecaprenylphosphate → UMP + Undecaprenyl diphospho N-acetyl-glucosamine in the cytosol. UDP-N-acetyl-D-glucosamine:undecaprenyl-phosphate N-acetyl-D-glucosamine phosphotransferase (EC 2.7.8.33), no gene assigned.
Subsystem: enterobacterial common antigen biosynthesis

- UDP-N-acetyl-D-mannosamine + Undecaprenyl diphospho N-acetyl-glucosamine → UDP + N-Acetyl-beta-D-mannosaminyl-1,4-N-acetyl-D- glucosaminyldiphosphoundecaprenol in the cytosol. UDP-N-acetyl-D-mannosamine:N-acetyl-beta-D-glucosaminyldiphosphoundecaprenol beta-1,4-N-acetylmannosaminyltransferase (EC 2.4.1.187), no gene assigned.
Subsystem: poly(ribitol phosphate) wall teichoic acid biosynthesis I (B. subtilis)